Alanine and Aspartate Metabolism in Roseobacter litoralis
Subsystem of Roseobacter-litoralis-strain-B14-M9 (27410/27410-2020-group-project-group11_-roseobacter), a genome-scale metabolic model of Roseobacter litoralis. It holds 3 reactions and 9 genes.
The model file names no subsystems; reactions are grouped by the subsystem or pathway that their identifiers have in BiGG, VMH, KEGG or MetaCyc, so a group may be only a fragment of its pathway.

- L-Alanine <=> D-Alanine in the cytosol. Alanine racemase (EC 5.1.1.1), encoded by WP_187428625.1 or WP_187431380.1.
- L-Aspartate + ATP + L-Glutamine + H2O => AMP + L-Asparagine + L-Glutamate + H+ + Diphosphate in the cytosol. Asparagine synthase (glutamine-hydrolysing) (EC 6.3.5.4), encoded by WP_187428526.1.
- 2-Oxoglutarate + L-Aspartate <=> L-Glutamate + Oxaloacetate in the cytosol. Aspartate transaminase (EC 2.6.1.1), encoded by WP_187428058.1 or WP_187429928.1 or WP_187429939.1 or WP_187430189.1 or WP_187430516.1 or WP_187431604.1.

Genes: WP_187428625.1, WP_187431380.1, WP_187428526.1, WP_187428058.1, WP_187429928.1, WP_187429939.1, WP_187430189.1, WP_187430516.1, WP_187431604.1